Path2Models BMID000000142161: Atrazine degradation
Organism: Enterobacter cloacae subsp. cloacae NCTC 9394
1 reaction and 3 genes.
The model assigns no subsystems; reactions are grouped by the KEGG pathway of their KEGG reaction, so a group may be only a fragment of its pathway. Arrows are two-way because the pipeline did not curate directions.

reaction | equation | compartment | EC | gene rule | PMID
Urea amidohydrolase | 2 H(+) + urea + H2O <-> CO(2) + 2 NH4(+) | intracellular | 3.5.1.5 | ENC_33020 or ENC_33030 or ENC_33040 | -